# Biotin metabolism - Bacillus subtilis BSn5
KEGG pathway bsn00780
Organism: Bacillus subtilis BSn5 (Prokaryotes > Bacteria > Bacilli > Bacillus)
Genes are placed on KEGG's reference pathway by orthology. The organism may not use every step.
Only part of this genome's gene assignments is listed here.
Class: Metabolism > Metabolism of cofactors and vitamins

Biotin biosynthesis, pimeloyl-ACP/CoA => biotin (module M00123, complete in this genome):
1. Pimeloyl-[acyl-carrier protein] => 8-Amino-7-oxononanoate. Pimeloyl-[acyl-carrier protein] + L-Alanine <=> 8-Amino-7-oxononanoate + Acyl-carrier protein + CO2 (R10124, EC 2.3.1.47). Catalysed by 8-amino-7-oxononanoate synthase: BSn5_05950.
2. New starting compound: Pimeloyl-CoA => 8-Amino-7-oxononanoate. Pimeloyl-CoA + L-Alanine <=> 8-Amino-7-oxononanoate + CoA + CO2 (R03210, EC 2.3.1.47). Catalysed by 8-amino-7-oxononanoate synthase: BSn5_05950.
3. 8-Amino-7-oxononanoate => 7,8-Diaminononanoate. Reaction R03231.
Alternative to step 3: 8-Amino-7-oxononanoate => 7,8-Diaminononanoate. L-Lysine + 8-Amino-7-oxononanoate <=> L-2-Aminoadipate 6-semialdehyde + 7,8-Diaminononanoate (R10699, EC 2.6.1.105). Catalysed by lysine---8-amino-7-oxononanoate aminotransferase: BSn5_05955.
4. 7,8-Diaminononanoate => Dethiobiotin. ATP + 7,8-Diaminononanoate + CO2 <=> ADP + Orthophosphate + Dethiobiotin (R03182, EC 6.3.3.3). Catalysed by dethiobiotin synthetase: bioD (BSn5_05945).
5. Dethiobiotin => Biotin. Dethiobiotin + Sulfur donor + 2 S-Adenosyl-L-methionine + 2 e- + 2 H+ <=> Biotin + 2 L-Methionine + 2 5'-Deoxyadenosine (R01078, EC 2.8.1.6). Catalysed by biotin synthase: BSn5_05940.

Pimeloyl-ACP biosynthesis, BioC-BioH pathway, malonyl-ACP => pimeloyl-ACP (module M00572, partly present):
1. Malonyl-[acyl-carrier protein] => Malonyl-[acp] methyl ester. Reaction R09543.
2. Malonyl-[acp] methyl ester => 3-Ketoglutaryl-[acp] methyl ester. Malonyl-[acp] methyl ester + Malonyl-[acyl-carrier protein] <=> 3-Ketoglutaryl-[acp] methyl ester + CO2 + Acyl-carrier protein (R10115, EC 2.3.1.179). Catalysed by 3-oxoacyl-[acyl-carrier-protein] synthase II: BSn5_17580.
3. 3-Ketoglutaryl-[acp] methyl ester => 3-Hydroxyglutaryl-[acp] methyl ester. 3-Ketoglutaryl-[acp] methyl ester + NADPH + H+ <=> 3-Hydroxyglutaryl-[acp] methyl ester + NADP+ (R10116, EC 1.1.1.100). Catalysed by 3-oxoacyl-[acyl-carrier protein] reductase: BSn5_04075, fabG (BSn5_05550), BSn5_07360, BSn5_07715, BSn5_17940, BSn5_20065, fabG (BSn5_20545).
4. 3-Hydroxyglutaryl-[acp] methyl ester => Enoylglutaryl-[acp] methyl ester. 3-Hydroxyglutaryl-[acp] methyl ester <=> Enoylglutaryl-[acp] methyl ester + H2O (R10117, EC 4.2.1.59). Catalysed by 3-hydroxyacyl-[acyl-carrier-protein] dehydratase: fabZ (BSn5_09120).
5. Enoylglutaryl-[acp] methyl ester => Glutaryl-[acp] methyl ester. Enoylglutaryl-[acp] methyl ester + NADPH + H+ <=> Glutaryl-[acp] methyl ester + NADP+ (R10118, EC 1.3.1.10). Catalysed by enoyl-[acyl-carrier protein] reductase I: BSn5_17775.
6. Glutaryl-[acp] methyl ester => 3-Ketopimeloyl-[acp] methyl ester. Glutaryl-[acp] methyl ester + Malonyl-[acyl-carrier protein] <=> 3-Ketopimeloyl-[acp] methyl ester + CO2 + Acyl-carrier protein (R10119, EC 2.3.1.179). Catalysed by 3-oxoacyl-[acyl-carrier-protein] synthase II: BSn5_17580.
7. 3-Ketopimeloyl-[acp] methyl ester => 3-Hydroxypimeloyl-[acp] methyl ester. 3-Ketopimeloyl-[acp] methyl ester + NADPH + H+ <=> 3-Hydroxypimeloyl-[acp] methyl ester + NADP+ (R10120, EC 1.1.1.100). Catalysed by 3-oxoacyl-[acyl-carrier protein] reductase: BSn5_04075, fabG, BSn5_07360, BSn5_07715, BSn5_17940, BSn5_20065.
8. 3-Hydroxypimeloyl-[acp] methyl ester => Enoylpimeloyl-[acp] methyl ester. 3-Hydroxypimeloyl-[acp] methyl ester <=> Enoylpimeloyl-[acp] methyl ester + H2O (R10121, EC 4.2.1.59). Catalysed by 3-hydroxyacyl-[acyl-carrier-protein] dehydratase: fabZ.
9. Enoylpimeloyl-[acp] methyl ester => Pimeloyl-[acyl-carrier protein] methyl ester. Enoylpimeloyl-[acp] methyl ester + NADPH + H+ <=> Pimeloyl-[acyl-carrier protein] methyl ester + NADP+ (R10122, EC 1.3.1.10). Catalysed by enoyl-[acyl-carrier protein] reductase I: BSn5_17775.
10. Pimeloyl-[acyl-carrier protein] methyl ester => Pimeloyl-[acyl-carrier protein]. Reaction R09725.

Further reactions:
Pimelate => Pimeloyl-CoA. ATP + Pimelate + CoA <=> AMP + Diphosphate + Pimeloyl-CoA (R03209, EC 6.2.1.14). Catalysed by 6-carboxyhexanoate--CoA ligase: BSn5_05960.
Long-chain acyl-[acyl-carrier protein] => Pimeloyl-[acyl-carrier protein]. Long-chain acyl-[acyl-carrier protein] + 2 Reduced flavodoxin + 3 Oxygen <=> Pimeloyl-[acyl-carrier protein] + n-Alkanal + 2 Oxidized flavodoxin + 3 H2O (R10123, EC 1.14.14.46). Catalysed by pimeloyl-[acyl-carrier protein] synthase: BSn5_05935.
8-Amino-7-(carboxyamino)nonanoate => Dethiobiotin. 8-Amino-7-(carboxyamino)nonanoate + ATP <=> Dethiobiotin + ADP + Orthophosphate (R12934, EC 6.3.3.3). Catalysed by dethiobiotin synthetase: bioD.
Biotin => Biotinyl-5'-AMP. ATP + Biotin <=> Diphosphate + Biotinyl-5'-AMP (R01074, EC 6.3.4.15). Catalysed by BirA family transcriptional regulator, biotin operon repressor / biotin---[acetyl-CoA-carboxylase] ligase: BSn5_01695.
Biotinyl-5'-AMP => Holo-[carboxylase]. Biotinyl-5'-AMP + Apo-[carboxylase] <=> AMP + Holo-[carboxylase] (R05145, EC 6.3.4.15). Catalysed by BirA family transcriptional regulator, biotin operon repressor / biotin---[acetyl-CoA-carboxylase] ligase: BSn5_01695.

Modules complete in this genome:
Biotin biosynthesis, pimeloyl-ACP/CoA => biotin (M00123)
Biotin biosynthesis, BioI pathway, long-chain-acyl-ACP => pimeloyl-ACP => biotin (M00573)
Biotin biosynthesis, BioW pathway, pimelate => pimeloyl-CoA => biotin (M00577)
